glycogen degradation I in an organism or community that the file does not name
Subsystem of akk_GCF_026072915.1 (Zhangjyfree/fast-mic-manuscript), a genome-scale metabolic model of an organism or community that the file does not name. It holds 21 reactions and 4 genes.

reaction | equation | compartment | EC | gene rule | PMID
sucrose glucohydrolase | H2O + Sucrose => D-Glucose + D-Fructose | cytosol | 3.2.1.20 | NZ_AP025943_1_2244 | -
Amylomaltase (maltotriose) | Maltose + Amylotriose <=> D-Glucose + Maltotetraose | cytosol | 2.4.1.25 | NZ_AP025943_1_121 | -
Amylomaltase (maltotetraose) | Maltose + Maltotetraose <=> D-Glucose + Maltopentaose | cytosol | 2.4.1.25 | NZ_AP025943_1_121 | -
Amylomaltase (maltopentaose) | Maltose + Maltopentaose <=> D-Glucose + Maltohexaose | cytosol | 2.4.1.25 | NZ_AP025943_1_121 | -
Amylomaltase (maltohexaose) | Maltose + Maltohexaose <=> D-Glucose + Maltoheptaose | cytosol | 2.4.1.25 | NZ_AP025943_1_121 | -
D-Ribose 1,5-phosphomutase | Ribose 1-phosphate <=> ribose-5-phosphate | cytosol | 5.4.2.2 | NZ_AP025943_1_1780 | -
alpha-D-Hexose 1-phosphate 1,6-phosphomutase | alpha-D-Hexose 1-phosphate <=> alpha-D-Hexose 6-phosphate | cytosol | 5.4.2.2 | NZ_AP025943_1_1780 | -
Maltodextrin glucosidase (maltotriose) | H2O + Amylotriose => Maltose + D-Glucose | cytosol | 3.2.1.20 | NZ_AP025943_1_2244 | -
maltose glucohydrolase | H2O + Maltose => 2 D-Glucose | cytosol | 3.2.1.20 | NZ_AP025943_1_2244 | -
1,4-alpha-D-Glucan:orthophosphate alpha-D-glucosyltransferase | Phosphate + Starch => Glucose-1-phosphate + Amylose | cytosol | 2.4.1.1 | NZ_AP025943_1_1689 | -
alpha-D-Glucose 1-phosphate 1,6-phosphomutase | Glucose-1-phosphate <=> D-glucose-6-phosphate | cytosol | 5.4.2.2 | NZ_AP025943_1_1780 | -
glycogen phosphorylase | Phosphate + branching glycogen <=> Glucose-1-phosphate + glycogen(n-1)branch | cytosol | 2.4.1.1 | NZ_AP025943_1_1689 | -
alpha-D-glucose 1,6-phosphomutase | Glucose-1-phosphate <=> beta-D-Glucose 6-phosphate | cytosol | 5.4.2.2 | NZ_AP025943_1_1780 | -
Maltodextrin glucosidase (dextrin) | 5 H2O + Dextrin => 6 D-Glucose | cytosol | 3.2.1.20 | NZ_AP025943_1_2244 | -
maltose glucohydrolase | H2O + alpha-Maltose => 2 ALPHA-D-GLUCOSE | cytosol | 3.2.1.20 | NZ_AP025943_1_2244 | -
maltose glucohydrolase | H2O + beta-Maltose => 2 ALPHA-D-GLUCOSE | cytosol | 3.2.1.20 | NZ_AP025943_1_2244 | -
sucrose glucohydrolase | H2O + Sucrose => D-Fructose + beta-D-Glucose | cytosol | 3.2.1.20 | NZ_AP025943_1_2244 | -
sucrose glucohydrolase | H2O + Sucrose => D-Fructose + ALPHA-D-GLUCOSE | cytosol | 3.2.1.20 | NZ_AP025943_1_2244 | -
D-Ribose 1,5-phosphomutase | Ribose 1-phosphate <=> alpha-D-Ribose 5-phosphate | cytosol | 5.4.2.2 | NZ_AP025943_1_1780 | -
R06185 | Phosphate + Dextrin => Glucose-1-phosphate + Amylose | cytosol | 2.4.1.1 | NZ_AP025943_1_1689 | -
maltodextrin glucosidase | 3 H2O + Maltodextrin => 4 D-Glucose | cytosol | 3.2.1.20 | NZ_AP025943_1_2244 | -

Genes: NZ_AP025943_1_2244, NZ_AP025943_1_1780, NZ_AP025943_1_1689, NZ_AP025943_1_121